One subsystem of AGORA2 Klebsiella pneumoniae UHKPC01, a genome-scale metabolic model of Klebsiella pneumoniae UHKPC01, version 2.01: 29 reactions and 57 genes.
Reactions are grouped by the subsystem they have in other AGORA2 strains.

1. 3-hydroxycinnamate hydroxylase, EC 1.14.13.-
   3-hydroxycinnamic acid + H+ + NADH + O2 => 2,3-dihydroxicinnamic acid + H2O + NAD+  (cytoplasm)
   Genes: HK56_RS17655

2. 2,3-dihydroxycinnamate 1,2-dioxygenase, EC 1.13.11.16
   2,3-dihydroxicinnamic acid + O2 => H+ + 2-hydroxy-6-ketononatrienedioate  (cytoplasm)
   Genes: HK56_RS17660

3. 2-hydroxy-6-ketononotrienedioate hydrolase, EC 3.7.1.14
   H2O + 2-hydroxy-6-ketononatrienedioate => Fumarate + H+ + 2-Oxopent-4-enoate  (cytoplasm)
   Genes: HK56_RS17665 or HK56_RS11955

4. 2-oxopent-4-enoate hydratase, EC 4.2.1.80
   H2O + 2-Oxopent-4-enoate => 4-Hydroxy-2-oxopentanoate  (cytoplasm)
   Genes: HK56_RS17670 or WP_002908598.1

5. 4-hydroxy-2-oxopentanoate aldolase, EC 4.1.3.39
   4-Hydroxy-2-oxopentanoate => Acetaldehyde + Pyruvate  (cytoplasm)
   Genes: HK56_RS17680 or WP_004151836.1 or WP_004151836.1 or HK56_RS17680

6. 3-(3-hydroxy-phenyl)propionate hydroxylase, EC 1.14.13.-
   3-(3-hydroxy-phenyl)propionate + H+ + NADH + O2 => 3-(2,3-Dihydroxyphenyl)propanoate + H2O + NAD+  (cytoplasm)
   Genes: HK56_RS17655

7. 2,3-dihydroxypheylpropionate 1,2-dioxygenase, EC 1.13.11.16
   3-(2,3-Dihydroxyphenyl)propanoate + O2 => H+ + 2-Hydroxy-6-oxonona-2,4-diene-1,9-dioate  (cytoplasm)
   Genes: HK56_RS17660

8. 2-hydroxy-6-ketonona-2,4-dienedioic acid hydrolase, EC 3.7.1.-
   H2O + 2-Hydroxy-6-oxonona-2,4-diene-1,9-dioate => H+ + 2-Oxopent-4-enoate + Succinate  (cytoplasm)
   Genes: HK56_RS17665 or HK56_RS11955

9. L-Arogenate hydro-lyase, EC 4.2.1.51
   L-Arogenate + H+ => CO2 + H2O + L-phenylalanine  (cytoplasm)
   Genes: 1284811.3.2894_14.peg

10. Phenylalanine Transaminase, EC 2.6.1.1, 2.6.1.42, 2.6.1.5, 2.6.1.57, 2.6.1.58, 2.6.1.9
   2-Oxoglutarate + L-phenylalanine <=> L-glutamate + keto-phenylpyruvate  (cytoplasm)
   Genes: 1284811.3.1629_20.peg or 1284811.3.2028_21.peg or 1284811.3.2029_21.peg or 1284811.3.2870_21.peg or 1284811.3.3510_16.peg or 1284811.3.400_21.peg or 1284811.3.418_21.peg or 1284811.3.4224_21.peg or 1284811.3.4312_21.peg or 1284811.3.4934_21.peg or 1284811.3.4938_16.peg

11. L-arogenate aminotransferase
   L-Arogenate + 2-Oxoglutarate <=> L-glutamate + Prephenate  (cytoplasm)
   Genes: HK56_RS14675 or WP_004174227.1

12. L-arogenate:2-oxoglutarate aminotransferase, EC 2.6.1.57
   L-Arogenate + Oxaloacetate <=> L-aspartate + Prephenate  (cytoplasm)
   Genes: 1284811.3.1629_20.peg or 1284811.3.2028_21.peg or 1284811.3.2029_21.peg or 1284811.3.2870_21.peg or 1284811.3.3510_16.peg or 1284811.3.400_21.peg or 1284811.3.418_21.peg or 1284811.3.4224_21.peg or 1284811.3.4312_21.peg or 1284811.3.4934_21.peg or 1284811.3.4938_16.peg

13. prephenate dehydratase, EC 4.2.1.51
   H+ + Prephenate => CO2 + H2O + keto-phenylpyruvate  (cytoplasm)
   Genes: 1284811.3.1237_10_13.peg or 1284811.3.2894_14.peg

14. Phenylpyruvate:Oxygen Oxidoreductase (Hydroxylating, Decarboxylating), EC 1.13.11.27
   O2 + keto-phenylpyruvate => 2-Hydroxyphenylacetate + CO2  (cytoplasm)
   Genes: HK56_RS17615 or WP_004151843.1 or WP_004151843.1 or HK56_RS17615

15. L-Phenylalanine Carboxy-Lyase, EC 4.1.1.28, 4.1.1.53
   H+ + L-phenylalanine => CO2 + 2-phenylethanamine  (cytoplasm)
   Genes: HK56_RS22075 or WP_004151857.1

16. L-Phenylalanine ammonia-lyase
   L-phenylalanine <=> trans-Cinnamate + Ammonium  (cytoplasm)
   Genes: WP_002895420.1 or HK56_RS08770

17. 3-deoxy-D-arabino-heptulosonate 7-phosphate synthetase, EC 4.1.2.15
   D-Erythrose 4-phosphate + H2O + Phosphoenolpyruvate => 2-Dehydro-3-deoxy-D-arabino-heptonate 7-phosphate + phosphate  (cytoplasm)
   Genes: unknown genes and (HK56_RS20885 or HK56_RS08625 or HK56_RS17435)

18. 3-dehydroquinate synthase, EC 4.2.3.4
   2-Dehydro-3-deoxy-D-arabino-heptonate 7-phosphate => 3-Dehydroquinate + phosphate  (cytoplasm)
   Genes: HK56_RS16475 or WP_002920264.1

19. 3-dehydroquinate dehydratase, irreversible, EC 4.2.1.10
   3-Dehydroquinate => 3-Dehydroshikimate + H2O  (cytoplasm)
   Genes: HK56_RS14015 or HK56_RS02830 or WP_002918732.1

20. shikimate dehydrogenase, EC 1.1.1.25
   3-Dehydroshikimate + H+ + NADPH <=> NADP+ + Shikimate  (cytoplasm)
   Genes: HK56_RS25155 or HK56_RS06490 or HK56_RS17625 or HK56_RS14025 or WP_002891619.1 or WP_002908801.1 or WP_002884583.1 or HK56_RS09340 or WP_002888460.1 or WP_002919126.1

21. shikimate kinase, EC 2.7.1.71
   ATP + Shikimate => ADP + H+ + Shikimate 5-phosphate  (cytoplasm)
   Genes: 1284811.3.2111_1.peg or 1284811.3.307_3.peg

22. 3-phosphoshikimate 1-carboxyvinyltransferase, EC 2.5.1.19
   Phosphoenolpyruvate + Shikimate 5-phosphate <=> 5-O-(1-Carboxyvinyl)-3-phosphoshikimate + phosphate  (cytoplasm)
   Genes: 1284811.3.711_6.peg

23. chorismate synthase, EC 4.2.3.5
   5-O-(1-Carboxyvinyl)-3-phosphoshikimate => chorismate + phosphate  (cytoplasm)
   Genes: 1284811.3.1474_9.peg

24. chorismate mutase, EC 5.4.99.5
   chorismate => Prephenate  (cytoplasm)
   Genes: 1284811.3.1235_10_23.peg or 1284811.3.1237_10_13.peg

25. Quinate:NAD+ 5-oxidoreductase
   NAD+ + Quinate <=> 3-Dehydroquinate + H+ + NADH  (cytoplasm)
   Genes: WP_002907558.1

26. Melilotate 3-monooxygenase, EC 1.14.13.4
   H+ + Melilotate + NADH + O2 => 3-(2,3-Dihydroxyphenyl)propanoate + H2O + NAD+  (cytoplasm)
   Genes: HK56_RS17655

27. Quinate:pyrroloquinoline-quinone 5-oxidoreductase, EC 1.1.99.25
   Pyrroloquinoline-quinone + Quinate => 3-Dehydroquinate + Reduced pyrroloquinoline-quinone  (cytoplasm)
   Genes: HK56_RS05690

28. Phenylacetaldehyde:NAD+ Oxidoreductase Phenylalanine Metabolism Styrene Degradation, EC 1.2.1.5
   H2O + NAD+ + phenylacetaldehyde => 2 H+ + NADH + phenylacetate  (cytoplasm)
   Genes: HK56_RS02370 or WP_004151587.1

29. Phenylacetate Coenzyme A Ligase, EC 6.2.1.30
   ATP + CoA + phenylacetate => AMP + phenylacetyl-CoA(4-) + Diphosphate  (cytoplasm)
   Genes: HK56_RS15640

Genes: HK56_RS17655, 1284811.3.2894_14.peg, 1284811.3.1235_10_23.peg, 1284811.3.1237_10_13.peg, 1284811.3.1474_9.peg, HK56_RS20885, HK56_RS08625, HK56_RS17435, HK56_RS17660, HK56_RS16475, WP_002920264.1, HK56_RS14015, HK56_RS02830, WP_002918732.1, HK56_RS17665, HK56_RS11955, HK56_RS17680, WP_004151836.1, HK56_RS14675, WP_004174227.1, 1284811.3.1629_20.peg, 1284811.3.2028_21.peg, 1284811.3.2029_21.peg, 1284811.3.2870_21.peg, 1284811.3.3510_16.peg, 1284811.3.400_21.peg, 1284811.3.418_21.peg, 1284811.3.4224_21.peg, 1284811.3.4312_21.peg, 1284811.3.4934_21.peg, 1284811.3.4938_16.peg, HK56_RS17670, WP_002908598.1, HK56_RS15640, HK56_RS22075, WP_004151857.1, HK56_RS17615, WP_004151843.1, 1284811.3.711_6.peg, WP_002895420.1, HK56_RS08770, WP_002907558.1, HK56_RS05690, HK56_RS25155, HK56_RS06490, HK56_RS17625, HK56_RS14025, WP_002891619.1, WP_002908801.1, WP_002884583.1, HK56_RS09340, WP_002888460.1, WP_002919126.1, 1284811.3.2111_1.peg, 1284811.3.307_3.peg, HK56_RS02370, WP_004151587.1

Subsystem: Phenylalanine metabolism